iCN718 strain model 470.1574: Reactions with no subsystem
Organism: Acinetobacter baumannii strain 470.1574
67 reactions and 29 genes.

- GTP C10H12N5O14P3 + H+ + D-Mannose 1-phosphate ⇌ GDP-D-mannose + Diphosphate in the cytosol. Mannose 1 phosphate guanylyltransferase (EC 2.7.7.13), no gene assigned.
- 2.794 DTDP-L-rhamnose + 0.265 GDP-D-mannose + 2.117 D-Glucose → 2.794 DTDP C10H13N2O11P2 + 0.265 UDP C9H11N2O12P2 in the cytosol. EXOPOLYS, no gene assigned.
- ATP C10H12N5O13P3 + UMP C9H11N2O9P ⇌ ADP C10H12N5O10P2 + UDP C9H11N2O12P2 in the cytosol. UMP kinase (EC 2.7.4.14, 2.7.4.22, 2.7.4.4), encoded by ABAYE2062 or ABAYE1577.
- Hydroxypyruvate ⇌ 2-Hydroxy-3-oxopropanoate in the cytosol. Hydroxypyruvate isomerase (EC 5.3.1.22), encoded by ABAYE3188.
- L-Aspartate + H2O + O2 → Hydrogen peroxide + Ammonium + Oxaloacetate in the cytosol. L-aspartate oxidase (EC 1.4.3.16, 1.4.3.2), encoded by ABAYE0935.
- Coproporphyrinogen III + 2 H+ + O2 → 2 CO2 + 2 H2O + Protoporphyrinogen IX in the cytosol. Coproporphyrinogen oxidase (O2 required) (EC 1.3.3.3), encoded by ABAYE0378.
- Acetate [extracellular space] → Acetate [cytosol]. Acetate transporter, no gene assigned.
- Phosphate [cytosol] → Phosphate [extracellular space]. Inorganic phosphate exchange, diffusion, encoded by ABAYE2820.
- 4 Hydroxy 2 oxoglutarate C5H4O6 ⇌ Glyoxylate + Pyruvate in the cytosol. 2-dehydro-3-deoxy-phosphogluconate aldolase (EC 4.1.3.16, 4.1.3.42), encoded by ABAYE3280.
- Glyoxylate + H+ + Nicotinamide adenine dinucleotide - reduced ⇌ Glycolate C2H3O3 + Nicotinamide adenine dinucleotide in the cytosol. Glycolate dehydrogenase (NAD) (EC 1.1.1.26, 1.1.1.29, 1.1.1.79), no gene assigned.
- Glyoxylate + H+ + Nicotinamide adenine dinucleotide phosphate - reduced ⇌ Glycolate C2H3O3 + Nicotinamide adenine dinucleotide phosphate in the cytosol. Glycolate dehydrogenase (NADP) (EC 1.1.1.79), no gene assigned.
- Methylisocitrate ⇌ Pyruvate + Succinate in the cytosol. Methylisocitrate lyase (EC 4.1.3.30), encoded by ABAYE3793.
- 2-(alpha-Hydroxyethyl)thiamine diphosphate + Pyruvate → (S)-2-Acetolactate + Thiamine diphosphate in the cytosol. Acetolactate synthase (step 2), encoded by (ABAYE2836 or ABAYE3239 or ABAYE3240) or ABAYE1030 or ABAYE0157 or (ABAYE1947 and ABAYE1948).
- 2-(alpha-Hydroxyethyl)thiamine diphosphate ⇌ Acetaldehyde + Thiamine diphosphate in the cytosol. PDC, encoded by ABAYE1030.
- 5-l-glutamyl-peptide + Taurine C2H7NO3S → 5-l-glutamyl-taurine + Peptide in the cytosol. GGTP1, encoded by ABAYE2905.
- 5-l-glutamyl-peptide + Se-methylselenocysteine → Gamma-gamma-se-methylselenocysteine + Peptide in the cytosol. GGTP2, encoded by ABAYE2905.
- (R)-3-Hydroxybutyryl-CoA ⇌ Crotonoyl-CoA + H2O in the cytosol. (3R)-3-Hydroxybutanoyl-CoA hydro-lyase (EC 4.2.1.55), encoded by ABAYE2836 or ABAYE3239 or ABAYE3240.
- 2-Oxoglutarate + L-Valine ⇌ 3-Methyl-2-oxobutanoate + L-Glutamate in the cytosol. Valine transaminase (EC 2.6.1.42, 2.6.1.6), encoded by ABAYE0483.
- 0.488 L-Alanine + 0.281 L-Arginine + 0.229 L-Asparagine + 0.229 L-Aspartate + 40 ATP C10H12N5O13P3 + 0.087 L-Cysteine + 0.25 L-Glutamine + 0.25 L-Glutamate + 0.582 Glycine + 0.09 L-Histidine + 0.276 L-Isoleucine + 0.428 L-Leucine + 0.326 L-Lysine + 0.146 L-Methionine + 0.176 L-Phenylalanine + 0.21 L-Proline + 0.205 L-Serine + 0.241 L-Threonine + 0.054 L-Tryptophan + 0.131 L-Tyrosine + 0.402 L-Valine → 40 ADP C10H12N5O10P2 + 40 Phosphate + protein in the cytosol. PROTEIN, no gene assigned.
- 5-Formyltetrahydrofolate + 2 H+ ⇌ H2O + 5,10-Methenyltetrahydrofolate in the cytosol. MTAM_1, no gene assigned.
- Sodium [extracellular space] ⇌ Sodium [cytosol]. Sodium transport (uniport), no gene assigned.
- O2 [extracellular space] ⇌ O2 [cytosol]. O2 transport  diffusion, no gene assigned.
- Farnesyl diphosphate + 8 Isopentenyl diphosphate → 8 Diphosphate + Undecaprenyl diphosphate in the cytosol. Undecaprenyl diphosphate synthase (EC 2.5.1, 2.5.1.31, 2.5.1.), no gene assigned.
- 4-(cytidine 5'-diphospho)-2-C-methyl-D-erythritol + ATP C10H12N5O13P3 → 2-phospho-4-(cytidine 5'-diphospho)-2-C-methyl-D-erythritol + ADP C10H12N5O10P2 + H+ in the cytosol. 4-(cytidine 5'-diphospho)-2-C-methyl-D-erythritol kinase (EC 2.7.1.148), no gene assigned.
- Isopentenyl diphosphate → Dimethylallyl diphosphate in the cytosol. Isopentenyl-diphosphate D-isomerase (EC 5.3.3.2), no gene assigned.
- 1-hydroxy-2-methyl-2-(E)-butenyl 4-diphosphate + H+ + Nicotinamide adenine dinucleotide - reduced → Dimethylallyl diphosphate + H2O + Nicotinamide adenine dinucleotide in the cytosol. 1-hydroxy-2-methyl-2-(E)-butenyl 4-diphosphate reductase (dmpp) (EC 1.17.1.2), no gene assigned.
- ADP C10H12N5O10P2 [cytosol] + 4 H+ [extracellular space] + Phosphate [cytosol] ⇌ ATP C10H12N5O13P3 [cytosol] + H2O [cytosol] + 3 H+ [cytosol]. ATP synthase (four protons for one ATP) (EC 3.6.3.14), no gene assigned.
- 1-Pyrroline-5-carboxylate + 2 H2O + Nicotinamide adenine dinucleotide phosphate → L-Glutamate + H+ + Nicotinamide adenine dinucleotide - reduced in the cytosol. PYR5CD2, no gene assigned.
- L-Arabinose [extracellular space] → L-Arabinose [cytosol]. L arabinoase extracellular transport, no gene assigned.
- ATP C10H12N5O13P3 [cytosol] + D-Galactose [extracellular space] + H2O [cytosol] → ADP C10H12N5O10P2 [cytosol] + D-Galactose [cytosol] + H+ [cytosol] + Phosphate [cytosol]. D-galactose transport via ABC system (EC 3.6.3.17), no gene assigned.
- ATP C10H12N5O13P3 [cytosol] + H2O [cytosol] + D-Mannose [extracellular space] → ADP C10H12N5O10P2 [cytosol] + H+ [cytosol] + D-Mannose [cytosol] + Phosphate [cytosol]. Mannose transport via ABC transporter, no gene assigned.
- Glycerol [cytosol] → Glycerol [extracellular space]. Glycerol transport via channel, no gene assigned.
- D-Xylose [extracellular space] → D-Xylose [cytosol]. D xylose reversible transport, no gene assigned.
- ATP C10H12N5O13P3 [cytosol] + H2O [cytosol] + D-Ribose [extracellular space] → ADP C10H12N5O10P2 [cytosol] + H+ [cytosol] + Phosphate [cytosol] + D-Ribose [cytosol]. D-ribose transport via ABC system (EC 3.6.3.17), no gene assigned.
- ATP C10H12N5O13P3 [cytosol] + H2O [cytosol] + L-Rhamnose [extracellular space] → ADP C10H12N5O10P2 [cytosol] + H+ [cytosol] + Phosphate [cytosol] + L-Rhamnose [cytosol]. L-rhamnose transport (ATP-dependent), no gene assigned.
- D-Aspartate [cytosol] → D-Aspartate [extracellular space]. D-aspartate transport, extracellular, no gene assigned.
- ATP C10H12N5O13P3 [cytosol] + H2O [cytosol] + Maltotriose C18H32O16 [extracellular space] → ADP C10H12N5O10P2 [cytosol] + H+ [cytosol] + Maltotriose C18H32O16 [cytosol] + Phosphate [cytosol]. Maltotriose transport via ABC system (EC 3.6.3), no gene assigned.
- ATP C10H12N5O13P3 [cytosol] + H2O [cytosol] + Myo-Inositol [extracellular space] → ADP C10H12N5O10P2 [cytosol] + H+ [cytosol] + Myo-Inositol [cytosol] + Phosphate [cytosol]. Inositol transport in via ABC transport, no gene assigned.
- H+ [extracellular space] + Propionate (n-C3:0) [extracellular space] → H+ [cytosol] + Propionate (n-C3:0) [cytosol]. Propionate transport inout via proton symport, no gene assigned.
- H+ [extracellular space] + D-Malate [extracellular space] → H+ [cytosol] + D-Malate [cytosol]. D malate transport in via proton symport, no gene assigned.
- H+ [extracellular space] + Pyruvate [extracellular space] → H+ [cytosol] + Pyruvate [cytosol]. Pyruvate transport in via proton symport, no gene assigned.
- L-Lactate [extracellular space] ⇌ L-Lactate [cytosol]. LACLt2, encoded by ABAYE3799.
- 2-Oxobutanoate [extracellular space] ⇌ 2-Oxobutanoate [cytosol]. 2-Oxobutanoate transport (transport mechanism unknown - evidence from biolog data), no gene assigned.
- 2-Oxobutanoate + Coenzyme A → Formate + Propanoyl-CoA in the cytosol. 2-Oxobutanoate formate lyase (EC 2.3.1, 2.3.1.54), no gene assigned.
- ATP C10H12N5O13P3 + Formate + N1-(5-Phospho-D-ribosyl)glycinamide → ADP C10H12N5O10P2 + N2-Formyl-N1-(5-phospho-D-ribosyl)glycinamide + H+ + Phosphate in the cytosol. GAR transformylase-T (EC 2.1.2, 2.1.2.-), encoded by ABAYE2179.
- N2-Formyl-N1-(5-phospho-D-ribosyl)glycinamide + 3 H+ + 5,6,7,8-Tetrahydrofolate → N1-(5-Phospho-D-ribosyl)glycinamide + H2O + 5,10-Methenyltetrahydrofolate in the cytosol. FGFT, encoded by ABAYE0888 or ABAYE2179.
- Adenosine + Phosphate ⇌ Adenine + Alpha-D-Ribose 1-phosphate in the cytosol. Purine-nucleoside phosphorylase (Adenosine) (EC 2.4.2.1), encoded by ABAYE0062.
- Glycine + H2O + O2 → Glyoxylate + Hydrogen peroxide + Ammonium in the cytosol. Glycine oxidase (EC 1.4.3.19, 1.4.3.3), encoded by ABAYE2910.
- 2 Hydrogen peroxide → 2 H2O + 2 O2 in the cytosol. HPOXR, no gene assigned.
- 2-Methylcitrate → Methylisocitrate in the cytosol. Methyl cis aconitase, no gene assigned.
- H+ + Malonyl CoA C24H33N7O19P3S + Nicotinamide adenine dinucleotide phosphate - reduced → 3-oxopropionyl-CoA + H2O + Nicotinamide adenine dinucleotide phosphate in the cytosol. 3-oxopropionyl-CoA:NAD+ oxidoreductase, no gene assigned.
- 3-oxopropionyl-CoA + H+ + Nicotinamide adenine dinucleotide phosphate - reduced → 3-Hydroxypropionyl-CoA + Nicotinamide adenine dinucleotide phosphate in the cytosol. 3-hydroxypropionyl-CoA:NADP+ oxidoreductase (EC 1.1.1.-), no gene assigned.
- Citrate → Acetate + Oxaloacetate in the cytosol. Citrate lyase (EC 4.1.3.6), no gene assigned.
- D-Glucose + Nicotinamide adenine dinucleotide phosphate → D-Gluconate + Nicotinamide adenine dinucleotide phosphate - reduced in the cytosol. GLCD, encoded by ABAYE0351.
- Phosphoenolpyruvate [cytosol] + D-Xylose [extracellular space] → Pyruvate [cytosol] + D-Xylulose 5-phosphate [cytosol]. ARApts, no gene assigned.
- D-Xylose [extracellular space] → D-Xylulose 5-phosphate [cytosol]. XYLpts, no gene assigned.
- Nitrite [extracellular space] → Nitrite [cytosol]. Nitrite transport, extracellular, encoded by ABAYE1150 or ABAYE1725 or ABAYE1768 or ABAYE1785.
- 4.4 ATP C10H12N5O13P3 + 0.987 DATP C10H12N5O12P3 + 0.631 DCTP C9H12N3O13P3 + 0.631 DGTP C10H12N5O13P3 + 0.987 DTTP C10H13N2O14P3 → 4.4 ADP C10H12N5O10P2 + 4.4 Phosphate + 3.237 Diphosphate in the cytosol. DNA, no gene assigned.
- →. Dna sink transport reaction, no gene assigned.
- 2.045 ATP C10H12N5O13P3 + 0.686 CTP C9H12N3O14P3 + 0.92 GTP C10H12N5O14P3 + 0.689 UTP C9H11N2O15P3 → 1.25 ADP C10H12N5O10P2 + 1.25 Phosphate + 3.091 Diphosphate + RNA c in the cytosol. RNA, no gene assigned.
- 0.163 Coenzyme A + 0.159 Flavin adenine dinucleotide oxidized + 0.274 FMN C17H19N4O9P + 0.405 Menaquinone 8 + 0.188 Nicotinamide adenine dinucleotide + 0.168 Nicotinamide adenine dinucleotide phosphate + 0.739 Pyridoxine + 0.281 5,6,7,8-Tetrahydrofolate → Cav c in the cytosol. CAV, no gene assigned.
- 0.12 2-Acyl-sn-glycero-3-phosphoethanolamine (n-C16:0) + 0.168 Cardiolipin (tetrahexadecanoyl, n-C16:0) + 0.548 Phosphatidylethanolamine (dihexadecanoyl, n-C16:0) + 0.302 Phosphatidylglycerol (dihexadecanoyl, n-C16:0) → Phospholipid c in the cytosol. PHOSPHOLIPID, no gene assigned.
- 0.157 Beta hydroxy dodecanoic acid + 0.058 Decanoyl acyl carrier protein + 0.185 Dodecanoyl-ACP + 0.067 Heptadecanoyl-ACP + 0.06 Heptadecenoyl-ACP + 1.082 Hexanoyl acyl carrier protein + 0.74 Hexadecenoyl-ACP + 0.032 Octanoyl acyl carrier protein + 1.443 Octadecenoyl-ACP + 0.012 Pentadecanoyl-ACP + 0.013 Tetradecanoyl-ACP → 3.692 Acyl carrier protein + Lipids c in the cytosol. LIPIDS, no gene assigned.
- 0.079 Beta hydroxy dodecanoic acid + 0.071 Beta hydroxy tetradecanoic acid + 0.037 Dodecanoyl-ACP + 0.018 DTDP-L-rhamnose + 0.821 D-Glucose + 0.014 Hexanoyl acyl carrier protein + 0.182 3-Deoxy-D-manno-2-octulosonate + 0.009 Octanoyl acyl carrier protein + 0.008 Octadecenoyl-ACP + 0.255 UDP N acetyl D galactosamine C17H25N3O17P2 + 0.365 UDP-N-acetyl-D-glucosamine + 0.656 UDPgalactose → 0.068 Acyl carrier protein + 0.068 DTDP C10H13N2O11P2 + Lps c + 1.276 UDP C9H11N2O12P2 in the cytosol. LPS_1, no gene assigned.
- S-Adenosyl-L-homocysteine + H+ + 5 Methyltetrahydropteroyltri L glutamate C25H36N8O12 → S-Adenosyl-L-methionine + Tetrahydropteroyltri L glutamate C24H34N8O12 in the cytosol. 5-methyltetrahydropteroyltriglutamate methyltransferase, no gene assigned.
- 2-Octaprenyl-3-methyl-6-methoxy- 1,4-benzoquinol + S-Adenosyl-L-methionine ⇌ S-Adenosyl-L-homocysteine + H+ + Ubiquinone-8 in the cytosol. ABAH, encoded by ABAYE3834.
- S-Adenosyl-L-methionine + L-Homocysteine → S-Adenosyl-L-homocysteine + H+ + L-Methionine in the cytosol. Homocysteine S-methyltransferase (EC 2.1.1, 2.1.1.10), encoded by ABAYE2871.

Genes: ABAYE3188, ABAYE3793, ABAYE2062, ABAYE1577, ABAYE0935, ABAYE0378, ABAYE2820, ABAYE3280, ABAYE2905, ABAYE1030, ABAYE2836, ABAYE3239, ABAYE3240, ABAYE0483, ABAYE0888, ABAYE2179, ABAYE0157, ABAYE1947, ABAYE1948, ABAYE3799, ABAYE0062, ABAYE3834, ABAYE2871, ABAYE2910, ABAYE0351, ABAYE1150, ABAYE1725, ABAYE1768, ABAYE1785